Galactose metabolism in 'Nostoc azollae' 0708
Subsystem of "'Nostoc azollae' 0708" (bernardnguyen/RetSynth), a genome-scale metabolic model of 'Nostoc azollae' 0708. It holds 6 reactions and 11 genes.
The model file names no subsystems; reactions are grouped by the subsystem or pathway that their identifiers have in BiGG, VMH, KEGG or MetaCyc, so a group may be only a fragment of its pathway.

- ATP + D-Tagatose 6-phosphate <-> ADP + H+ + D-Tagatose 1,6-biphosphate in the cytosol. ATP:D-tagatose-6-phosphate 1-phosphotransferase (EC 2.7.1.11, 2.7.1.144, 2.7.1.56), encoded by 551115_._6_._peg_._292 or (551115_._6_._peg_._1538 or 551115_._6_._peg_._1539).
- UDP-glucose <-> UDP-galactose in the cytosol. UDPglucose 4-epimerase (EC 5.1.3.2), encoded by 551115_._6_._peg_._3057 or 551115_._6_._peg_._4112.
- UDP-galactose <-> UDP-D-galacto-1,4-furanose in the cytosol. UDP-D-galactopyranose furanomutase (EC 5.4.99.9), encoded by 551115_._6_._peg_._1504 or 551115_._6_._peg_._707.
- UTP + D-Galactose 1-phosphate <-> PPi + UDP-galactose in the cytosol. UTP:alpha-D-galactose-1-phosphate uridylyltransferase (EC 2.7.7.10), encoded by 551115_._6_._peg_._1530.
- H2O + Sucrose -> D-Glucose + D-Fructose in the cytosol. sucrose glucohydrolase (EC 3.2.1.10, 3.2.1.20, 3.2.1.48), encoded by 551115_._6_._peg_._1546 or 551115_._6_._peg_._2555 or 551115_._6_._peg_._4026.
- ATP + Galactose <-> ADP + H+ + D-Galactose 1-phosphate in the cytosol. ATP:D-galactose 1-phosphotransferase (EC 2.7.1.6), encoded by 551115_._6_._peg_._1538 or 551115_._6_._peg_._1539.